AGORA2 Campylobacter jejuni subsp doylei 269 97: Sulfur metabolism
Organism: Campylobacter jejuni subsp doylei 269 97
5 reactions and 7 genes.

1. S-Alkyl-L-cysteine S-oxide alkyl-sulfenate-lyase (ACOASL)
   S-Alkyl-L-cysteine S-oxide <-> 2-aminoacrylic acid + Alkyl sulfenate  (cytosol)
   Genes: JJD26997_RS01215 or WP_011989612.1

2. thiol-containing-reductant:hydroperoxide oxidoreductase (H2O2OR)
   2 Aryl thiol + Hydroperoxide <-> H2O + alcohol + Oxidized thiol-containing reductant (R-S-S-R)  (cytosol)
   Genes: WP_011990709.1

3. 2-mercaptoethanesulfonate,acetoacetate:NADP+ oxidoreductase (MESAAOR)
   Acetoacetate + Coenzyme M + NADP+ <-> CO2 + NADPH + 2-(2-Oxopropylthio)ethanesulfonate  (cytosol)
   Genes: WP_011989542.1

4. Thioredoxin reductase (EC 1.8.1.9) (TRDRr)
   H+ + NADPH + Oxidized thioredoxin <-> NADP+ + Reduced thioredoxin  (cytosol)
   Genes: JJD26997_RS06395 or JJD26997_RS00745

5. Thiosulfate thiol sulfurtransferase (TSULST)
   2 Reduced glutathione + thiosulfate(2-) <-> Oxidized glutathione + Hydrogen sulfide + Sulfite  (cytosol)
   Genes: JJD26997_RS01120

Genes: JJD26997_RS01215, WP_011989612.1, WP_011990709.1, WP_011989542.1, JJD26997_RS06395, JJD26997_RS00745, JJD26997_RS01120